YL58 (AGStecher/OMM12-Resource): polyphosphate metabolism
Organism: Blautia producta
3 reactions and 1 gene.

reaction | equation | compartment | EC | gene rule | PMID
rxn00104_c0: polyphosphate kinase | PPi + ATP <-> ADP + Triphosphate | cytosol | 2.7.4.1 | QQQ93983_1 | -
rxn02449_c0: Guanosine 3'-diphosphate 5'-triphosphate 5'-phosphohydrolase | H2O + Guanosine 5'-triphosphate,3'-diphosphate -> Phosphate + H+ + Guanosine 3',5'-bis(diphosphate) | cytosol | 3.6.1.40 | - | -
rxn09176_c0: polyphosphate kinase | Phosphate + ATP -> PPi + ADP | cytosol | 2.7.4.1 | QQQ93983_1 | -